beta-Alanine metabolism in Metapseudomonas resinovorans NBRC 106553
Subsystem of KBase model GCF_000412695.1, a genome-scale metabolic model of Metapseudomonas resinovorans NBRC 106553. It holds 6 reactions and 47 genes.
The model file names no subsystems; reactions are grouped by the subsystem or pathway that their identifiers have in BiGG, VMH, KEGG or MetaCyc, so a group may be only a fragment of its pathway.

reaction | equation | compartment | EC | gene rule | PMID
3-Oxopropanoate:NAD+ oxidoreductase (decarboxylating, CoA-acetylating) | NAD + CoA + 3-Oxopropanoate ⇌ NADH + CO2 + Acetyl-CoA | cytosol | 1.2.1.18, 1.2.1.27 | PCA10_RS21310 and PCA10_RS25040 and PCA10_RS11395 | -
L-Alanine:3-oxopropanoate aminotransferase | L-Alanine + 3-Oxopropanoate ⇌ Pyruvate + beta-Alanine | cytosol | 2.6.1.18 | PCA10_RS20095 and PCA10_RS01150 and PCA10_RS25050 and PCA10_RS19270 and PCA10_RS23480 and PCA10_RS27510 | -
3-aminopropanal:NAD+ oxidoreductase | NADH + 2 H+ + beta-Alanine ⇌ H2O + NAD + 3-Aminopropanal | cytosol | 1.2.1.-, 1.2.1.19, 1.2.1.3 | PCA10_RS13950 and PCA10_RS03815 and PCA10_RS27505 and PCA10_RS21560 and PCA10_RS04215 and PCA10_RS16105 and PCA10_RS12860 and PCA10_RS07035 and PCA10_RS13155 and PCA10_RS15755 and PCA10_RS13480 and PCA10_RS19285 and PCA10_RS23485 and PCA10_RS07740 and PCA10_RS01295 and PCA10_RS24690 and PCA10_RS15505 and PCA10_RS17995 | -
(R)-Pantoate:beta-alanine ligase (AMP-forming) | ATP + beta-Alanine + Pantoate → PPi + AMP + 2 H+ + PAN | cytosol | 6.3.2.1 | PCA10_RS13620 and PCA10_RS24365 | -
3-Hydroxypropionyl-CoA hydro-lyase | 3-Hydroxypropanoyl-CoA ⇌ H2O + Acrylyl-CoA | cytosol | 4.2.1.116, 4.2.1.17 | PCA10_RS06675 and PCA10_RS14035 and PCA10_RS06665 and PCA10_RS14015 and PCA10_RS23585 and PCA10_RS20060 and PCA10_RS22660 and PCA10_RS14045 and PCA10_RS14755 and PCA10_RS13125 and PCA10_RS13955 and PCA10_RS14165 and PCA10_RS16595 and PCA10_RS10445 and PCA10_RS23085 and PCA10_RS26975 and PCA10_RS16045 | -
L-aspartate 1-carboxy-lyase (beta-alanine-forming) | L-Aspartate + H+ → CO2 + beta-Alanine | cytosol | 4.1.1.11, 4.1.1.15 | PCA10_RS24370 | -

Genes: PCA10_RS21310, PCA10_RS25040, PCA10_RS11395, PCA10_RS20095, PCA10_RS01150, PCA10_RS25050, PCA10_RS19270, PCA10_RS23480, PCA10_RS27510, PCA10_RS06675, PCA10_RS14035, PCA10_RS06665, PCA10_RS14015, PCA10_RS23585, PCA10_RS20060, PCA10_RS22660, PCA10_RS14045, PCA10_RS14755, PCA10_RS13125, PCA10_RS13955, PCA10_RS14165, PCA10_RS16595, PCA10_RS10445, PCA10_RS23085, PCA10_RS26975, PCA10_RS16045, PCA10_RS24370, PCA10_RS13950, PCA10_RS03815, PCA10_RS27505, PCA10_RS21560, PCA10_RS04215, PCA10_RS16105, PCA10_RS12860, PCA10_RS07035, PCA10_RS13155, PCA10_RS15755, PCA10_RS13480, PCA10_RS19285, PCA10_RS23485, PCA10_RS07740, PCA10_RS01295, PCA10_RS24690, PCA10_RS15505, PCA10_RS17995, PCA10_RS13620, PCA10_RS24365